One subsystem of AGORA2 Eisenbergiella nov ERR2221178, a genome-scale metabolic model of Eisenbergiella nov ERR2221178, version 2.01: 24 reactions and 15 genes.

1. Cobinamide adenyltransferase, EC 2.5.1.17
   ATP + Cobinamide + proton <-> Adenosyl cobinamide + triphosphate(5-)  (cytosol)
   Genes: ERR2221178.contigs.RAST.CDS.3619 or ERR2221178.contigs.RAST.CDS.1103

2. Adenosyl cobinamide kinase, EC 2.7.1.156
   Adenosyl cobinamide + ATP -> Adenosyl cobinamide phosphate + ADP + proton  (cytosol)
   Genes: ERR2221178.contigs.RAST.CDS.4942

3. Adenosyl cobinamide phosphate guanyltransferase, EC 2.7.1.156
   Adenosyl cobinamide phosphate + GTP + proton -> Adenosine-GDP-cobinamide + Diphosphate  (cytosol)
   Genes: ERR2221178.contigs.RAST.CDS.4942

4. Adenosylcobalamin 5-phosphate synthase, EC 3.1.3.73
   Adenosine-GDP-cobinamide + N1-(alpha-D-ribosyl)-5,6-dimethylbenzimidazole -> Adenosylcobalamin + GMP + proton  (cytosol)
   Genes: ERR2221178.contigs.RAST.CDS.4943

5. Adenosyl cobinamide kinase (GTP), EC 2.7.1.156
   Adenosyl cobinamide + GTP -> Adenosyl cobinamide phosphate + GDP + proton  (cytosol)
   Genes: ERR2221178.contigs.RAST.CDS.4942

6. NADH cobIIalamin oxidoreductase, EC 1.16.1.4
   2 Cob(I)alamin + proton + Nicotinamide adenine dinucleotide <-> 2 Cob(II)alamin + Nicotinamide adenine dinucleotide - reduced  (cytosol)
   Genes: ERR2221178.contigs.RAST.CDS.6023

7. precorrin-2 C20-methyltransferase, EC 2.1.1.130
   S-Adenosyl-L-methionine + cobalt-precorrin 2 -> S-Adenosyl-L-homocysteine + cobalt-precorrin 3 + proton  (cytosol)
   Genes: ERR2221178.contigs.RAST.CDS.4934

8. S adenosyl L methionine precorrin 1 C methyltransferase
   S-Adenosyl-L-methionine + Precorrin 1 <-> S-Adenosyl-L-homocysteine + dihydrosirohydrochlorin  (cytosol)
   Genes: ERR2221178.contigs.RAST.CDS.4203 or ERR2221178.contigs.RAST.CDS.4201

9. S adenosyl L methionine uroporphyrinogen III C methyltransferase
   S-Adenosyl-L-methionine + Uroporphyrinogen III <-> S-Adenosyl-L-homocysteine + proton + Precorrin 1  (cytosol)
   Genes: ERR2221178.contigs.RAST.CDS.4203 or ERR2221178.contigs.RAST.CDS.4201

10. precorrin-2 C20-methyltransferase, EC 2.1.1.130
   S-Adenosyl-L-methionine + dihydrosirohydrochlorin -> S-Adenosyl-L-homocysteine + proton + Precorrin 3 A  (cytosol)
   Genes: ERR2221178.contigs.RAST.CDS.4934

11. precorrin-3B C17-methyltransferase, EC 2.1.1.131
   S-Adenosyl-L-methionine + cobalt-precorrin 3 -> S-Adenosyl-L-homocysteine + cobalt-precorrin 4  (cytosol)
   Genes: ERR2221178.contigs.RAST.CDS.4938

12. precorrin-4 C11-methyltransferase, EC 2.1.1.133
   S-Adenosyl-L-methionine + cobalt-precorrin 4 -> S-Adenosyl-L-homocysteine + cobalt-precorrin 5 + proton  (cytosol)
   Genes: ERR2221178.contigs.RAST.CDS.4936

13. precorrin-8X methylmutase, EC 5.4.1.2
   cobalt-precorrin 8 <-> Cobyrinate  (cytosol)
   Genes: ERR2221178.contigs.RAST.CDS.4949

14. Oxygen Independent coproporphyrinogen-III oxidase, EC 1.3.99.22
   2 S-Adenosyl-L-methionine + Coproporphyrinogen III -> 2 Carbon dioxide + 2 5-Deoxyadenosine + 2 L-methionine + Protoporphyrinogen IX  (cytosol)

15. cob(I)yrinic acid a,c-diamide adenosyltransferase, EC 2.5.1.17
   ATP + Cob(I)yrinate a,c diamide + proton -> Adenosyl cobyrinate diamide + triphosphate(5-)  (cytosol)
   Genes: ERR2221178.contigs.RAST.CDS.3619 or ERR2221178.contigs.RAST.CDS.1103

16. adenosylcobyric acid synthase (glutamine-hydrolysing), EC 6.3.5.10
   Adenosyl cobyrinate diamide + 4 ATP + 4 L-glutamine + 4 Water -> adenosyl-cobyric acid + 4 ADP + 4 L-glutamate + 4 proton + 4 hydrogenphosphate  (cytosol)
   Genes: ERR2221178.contigs.RAST.CDS.4948

17. adenosylcobinamide-phosphate synthase, EC 6.3.1.10
   adenosyl-cobyric acid + 1-Aminopropan-2-ol + ATP -> Adenosyl cobinamide + ADP + proton + hydrogenphosphate  (cytosol)
   Genes: ERR2221178.contigs.RAST.CDS.4946

18. adenosylcobinamide-phosphate synthase, EC 6.3.1.10
   adenosyl-cobyric acid + D-1-Aminopropan-2-ol O-phosphate + ATP -> Adenosyl cobinamide phosphate + ADP + proton + hydrogenphosphate  (cytosol)
   Genes: ERR2221178.contigs.RAST.CDS.4946

19. precorrin-3B C17-methyltransferase, EC 2.1.1.131
   S-Adenosyl-L-methionine + Precorrin 3B -> S-Adenosyl-L-homocysteine + 3 proton + Precorrin 4  (cytosol)
   Genes: ERR2221178.contigs.RAST.CDS.4938

20. precorrin-4 C11-methyltransferase, EC 2.1.1.133
   S-Adenosyl-L-methionine + Precorrin 4 -> S-Adenosyl-L-homocysteine + proton + Precorrin 5  (cytosol)
   Genes: ERR2221178.contigs.RAST.CDS.4936

21. precorrin-8X methylmutase, EC 5.4.1.2
   proton + Precorrin 8 -> Hydrogenobyrinate  (cytosol)
   Genes: ERR2221178.contigs.RAST.CDS.4949

22. alpha-ribazole 5-phosphate phosphatase, EC 3.1.3.-
   N1-(5-Phospho-alpha-D-ribosyl)-5,6-dimethylbenzimidazole + Water -> hydrogenphosphate + N1-(alpha-D-ribosyl)-5,6-dimethylbenzimidazole  (cytosol)
   Genes: ERR2221178.contigs.RAST.CDS.4945

23. sirohydrochlorin ferrochelatase, EC 2.1.1.107, 1.3.1.76, 4.99.1.4
   Fe2+ + sirohydrochlorin -> 3 proton + Siroheme  (cytosol)
   Genes: ERR2221178.contigs.RAST.CDS.4203

24. threonine-phosphate decarboxylase, EC 4.1.1.81
   proton + L-Threonine O-3-phosphate -> D-1-Aminopropan-2-ol O-phosphate + Carbon dioxide  (cytosol)
   Genes: ERR2221178.contigs.RAST.CDS.4947

Genes: ERR2221178.contigs.RAST.CDS.4942, ERR2221178.contigs.RAST.CDS.4946, ERR2221178.contigs.RAST.CDS.4948, ERR2221178.contigs.RAST.CDS.4943, ERR2221178.contigs.RAST.CDS.3619, ERR2221178.contigs.RAST.CDS.1103, ERR2221178.contigs.RAST.CDS.6023, ERR2221178.contigs.RAST.CDS.4934, ERR2221178.contigs.RAST.CDS.4938, ERR2221178.contigs.RAST.CDS.4936, ERR2221178.contigs.RAST.CDS.4949, ERR2221178.contigs.RAST.CDS.4203, ERR2221178.contigs.RAST.CDS.4201, ERR2221178.contigs.RAST.CDS.4945, ERR2221178.contigs.RAST.CDS.4947

Subsystem: Vitamin B12 metabolism